Path2Models BMID000000142166: Tropane, piperidine and pyridine alkaloid biosynthesis
Organism: Chlamydia trachomatis D/SotonD1
1 reaction and 1 gene.
The model assigns no subsystems; reactions are grouped by the KEGG pathway of their KEGG reaction, so a group may be only a fragment of its pathway. Arrows are two-way because the pipeline did not curate directions.

1. L-Phenylalanine:2-oxoglutarate aminotransferase (MNXR32168_i), EC 2.6.1.1, 2.6.1.24, 2.6.1.42, 2.6.1.5, 2.6.1.57, 2.6.1.58, 2.6.1.60, 2.6.1.7, 2.6.1.9
   2-oxoglutarate + L-phenylalanine <=> keto-phenylpyruvate + L-glutamate  (intracellular)
   Genes: MetaCyc_GJU4_672_MONOMER